AGORA2 Bacillus cereus R309803: Aminosugar metabolism
Organism: Bacillus cereus R309803
13 reactions and 25 genes.

1. Phosphoacetylglucosamine Mutase (ACGAMPM), EC 5.4.2.3
   N-acetyl-D-glucosamine 6-phosphate(2-) <=> N-Acetyl-D-glucosamine 1-phosphate  (cytosol)
   Genes: WP_001046072.1 or BCERE0009_RS19005

2. UDP-N-Acetylglucosamine Diphosphorylase (UAGDP), EC 2.7.7.23
   N-Acetyl-D-glucosamine 1-phosphate + proton + UTP => Diphosphate + UDP-N-acetyl-alpha-D-glucosamine(2-)  (cytosol)
   Genes: 526968.3.625_5_4.peg

3. UDP-N-acetylglucosamine 2-epimerase (UAG2E), EC 5.1.3.14
   UDP-N-acetyl-alpha-D-glucosamine(2-) <=> UDP-N-acetyl-D-mannosamine  (cytosol)
   Genes: BCERE0009_RS24530 or WP_000140118.1

4. beta-1,4-N-acetylmannosaminyltransferase (UACMAMAT), EC 2.4.1.187
   UDP-N-acetyl-D-mannosamine + Undecaprenyl diphospho N-acetyl-glucosamine <=> N-Acetyl-beta-D-mannosaminyl-1,4-N-acetyl-D- glucosaminyldiphosphoundecaprenol + proton + UDP  (cytosol)
   Genes: BCERE0009_RS12885 or BCERE0009_RS25640

5. UDP-N-acetyl-D-mannosamine oxidoreductase (UACMAMO), EC 1.1.1.336
   Water + 2 Nicotinamide adenine dinucleotide + UDP-N-acetyl-D-mannosamine => 3 proton + 2 Nicotinamide adenine dinucleotide - reduced + UDP-N-acetyl-D-mannosaminouronate  (cytosol)
   Genes: WP_001103209.1

6. UDP-N-acetyl-D-glucosamine 2-epimerase (Hydrolysis) (UAG2EMA), EC 3.2.1.183, 5.1.3.14, 5.1.3.7
   Water + UDP-N-acetyl-alpha-D-glucosamine(2-) <=> N-acetyl-D-mannosamine + proton + UDP  (cytosol)
   Genes: BCERE0009_RS24530 or WP_000140118.1

7. UDP-N-Acetylglucosamine 4-Epimerase (UAG4E), EC 5.1.3.7
   UDP-N-acetyl-alpha-D-glucosamine(2-) <=> UDP-N-acetyl-D-galactosamine(2-)  (cytosol)
   Genes: BCERE0009_RS24845 or WP_000723117.1 or BCERE0009_RS25795 or WP_000486178.1

8. UDP-N-acetylglucosamine 1-carboxyvinyltransferase (EC 2.5.1.7) (UAGCVT_r)
   Phosphoenolpyruvate + UDP-N-acetyl-alpha-D-glucosamine(2-) <=> hydrogenphosphate + UDP-N-acetyl-3-O-(1-carboxyvinyl)-D-glucosamine  (cytosol)
   Genes: WP_000413252.1 or BCERE0009_RS25065 or BCERE0009_RS25000 or WP_000411264.1

9. N-Acetylglucosamine-6-Phosphate Deacetylase (AGDC), EC 3.5.1.25
   N-acetyl-D-glucosamine 6-phosphate(2-) + Water => Acetate + D-Glucosamine 6-phosphate  (cytosol)
   Genes: WP_033665534.1 or BCERE0009_RS08965 or WP_000021536.1 or BCERE0009_RS19170

10. Glucosamine-6-Phosphate Deaminase (G6PDA), EC 3.5.99.6
   D-Glucosamine 6-phosphate + Water => D-Fructose 6-phosphate + Ammonium  (cytosol)
   Genes: WP_001024203.1 or BCERE0009_RS19175

11. Glutamine-Fructose-6-Phosphate Transaminase (GF6PTA), EC 2.6.1.16
   D-Fructose 6-phosphate + L-glutamine => D-Glucosamine 6-phosphate + L-glutamate  (cytosol)
   Genes: 526968.3.3439.peg

12. CDPglucose 4,6-hydro-lyase (CDPGHL), EC 4.2.1.45
   CDPglucose => CDP-4-dehydro-6-deoxy-D-glucose + Water  (cytosol)
   Genes: BCERE0009_RS16415 or WP_000416710.1

13. UDPglucosamine 4-epimerase (G4E)
   UDP-glucosamine <=> UDP-galactosamine  (cytosol)
   Genes: WP_000723117.1 or BCERE0009_RS24845 or BCERE0009_RS25795 or WP_000486178.1